Carbon fixation in photosynthetic organisms in Helicobacter bizzozeronii (strain CIII-1)
Subsystem of Path2Models BMID000000141077, a genome-scale metabolic model of Helicobacter bizzozeronii (strain CIII-1). It holds 15 reactions and 11 genes.
The model assigns no subsystems; reactions are grouped by the KEGG pathway of their KEGG reaction, so a group may be only a fragment of its pathway. Arrows are two-way because the pipeline did not curate directions.

- D-fructofuranose 1,6-bisphosphate(4-) <=> D-glyceraldehyde 3-phosphate + glycerone phosphate in the intracellular. D-fructose-1,6-bisphosphate D-glyceraldehyde-3-phosphate-lyase (glycerone-phosphate-forming) (EC 4.1.2.13), encoded by HBZC1_01700. KEGG R01068, R01070.
- H(+) + NADH(2-) + 3-phosphonato-D-glyceroyl phosphate(4-) <=> D-glyceraldehyde 3-phosphate + NAD(+) + phosphate in the intracellular. D-glyceraldehyde-3-phosphate:NAD+ oxidoreductase (phosphorylating) (EC 1.2.1.12, 1.2.1.13, 1.2.1.59), encoded by HBZC1_11540. KEGG R01061.
- glycerone phosphate <=> D-glyceraldehyde 3-phosphate in the intracellular. D-glyceraldehyde-3-phosphate aldose-ketose-isomerase (EC 5.3.1.1), encoded by HBZC1_01890. KEGG R01015.
- sedoheptulose 7-phosphate(2-) + D-glyceraldehyde 3-phosphate <=> D-xylulose 5-phosphate(2-) + D-ribose 5-phosphate in the intracellular. Sedoheptulose-7-phosphate:D-glyceraldehyde-3-phosphate glycolaldehyde transferase (EC 2.2.1.1), encoded by HBZC1_11790. KEGG R01641.
- D-ribulose 5-phosphate(2-) <=> D-ribose 5-phosphate in the intracellular. D-ribose-5-phosphate aldose-ketose-isomerase (EC 5.3.1.20, 5.3.1.6), encoded by HBZC1_03320. KEGG R01056.
- D-xylulose 5-phosphate(2-) <=> D-ribulose 5-phosphate(2-) in the intracellular. D-Ribulose-5-phosphate 3-epimerase (EC 5.1.3.1), encoded by HBZC1_03800. KEGG R01529.
- D-xylulose 5-phosphate(2-) + D-erythrose 4-phosphate(2-) <=> D-glyceraldehyde 3-phosphate + beta-D-fructofuranose 6-phosphate(2-) in the intracellular. D-Fructose 6-phosphate:D-glyceraldehyde-3-phosphate glycolaldehyde transferase (EC 2.2.1.1), encoded by HBZC1_11790. KEGG R01067, R01830.
- H(+) + 3-phosphonato-D-glyceroyl phosphate(4-) + NADPH <=> NADP(+) + D-glyceraldehyde 3-phosphate + phosphate in the intracellular. D-glyceraldehyde-3-phosphate:NADP+ oxidoreductase (phosphorylating) (EC 1.2.1.13, 1.2.1.59), encoded by HBZC1_11540. KEGG R01063.
- H2O + D-fructofuranose 1,6-bisphosphate(4-) <=> beta-D-fructofuranose 6-phosphate(2-) + phosphate in the intracellular. D-Fructose-1,6-bisphosphate 1-phosphohydrolase (EC 3.1.3.11), encoded by HBZC1_09440. KEGG R00762, R04780.
- D-erythrose 4-phosphate(2-) + glycerone phosphate <=> sedoheptulose 1,7-bisphosphate(4-) in the intracellular. Sedoheptulose 1,7-bisphosphate D-glyceraldehyde-3-phosphate-lyase (EC 4.1.2.-, 4.1.2.13), encoded by HBZC1_01700. KEGG R01829.
- 3-phosphonato-D-glyceroyl phosphate(4-) + ADP <=> 3-phospho-D-glycerate + ATP in the intracellular. ATP:3-phospho-D-glycerate 1-phosphotransferase (EC 2.7.2.3), encoded by HBZC1_11550. KEGG R01512.
- pyruvate + L-glutamate <=> 2-oxoglutarate + L-alanine zwitterion in the intracellular. L-Alanine:2-oxoglutarate aminotransferase (EC 2.6.1.2), encoded by HBZC1_16550 or HBZC1_01580. KEGG R00258.
- oxaloacetate + L-glutamate <=> 2-oxoglutarate + L-aspartate(1-) in the intracellular. L-Aspartate:2-oxoglutarate aminotransferase (EC 2.6.1.1), encoded by HBZC1_01580. KEGG R00355.
- H(+) + oxaloacetate + phosphate <=> CO(2) + H2O + phosphoenolpyruvate in the intracellular. phosphate:oxaloacetate carboxy-lyase (adding phosphate;phosphoenolpyruvate-forming) (EC 4.1.1.31), encoded by HBZC1_05500. KEGG R00345.
- CO(2) + ADP + phosphoenolpyruvate <=> ATP + oxaloacetate in the intracellular. ATP:oxaloacetate carboxy-lyase (transphosphorylating;phosphoenolpyruvate-forming) (EC 4.1.1.49), encoded by HBZC1_05500. KEGG R00341.

Genes: HBZC1_01700, HBZC1_11540, HBZC1_01890, HBZC1_09440, HBZC1_11550, HBZC1_11790, HBZC1_03320, HBZC1_03800, HBZC1_01580, HBZC1_05500, HBZC1_16550